CA (cumbof/muODE): UDP-N-acetylmuramoyl-pentapeptide biosynthesis II (lysine-containing)
Organism: an organism or community that the file does not name
12 reactions and 9 genes.

- L-Glutamate <=> D-Glutamate in the cytosol. glutamate racemase (EC 5.1.1.3), encoded by AAVN02000003_1_132.
- ATP + D-Glutamate + UDP-N-acetylmuramoyl-L-alanine => Phosphate + H+ + ADP + UDP-N-acetylmuramoyl-L-alanyl-D-glutamate in the cytosol. UDP-N-acetylmuramoyl-L-alanine:D-glutamate ligase(ADP-forming) (EC 6.3.2.9), encoded by AAVN02000001_1_306.
- ATP + UDP-N-acetylmuramoyl-L-alanyl-D-glutamate + L-Lysine => Phosphate + H+ + ADP + UDP-N-acetylmuramoyl-L-alanyl-D-glutamyl-L-lysine in the cytosol. UDP-N-acetylmuramoyl-L-alanyl-D-glutamate:L-lysine gamma-ligase (ADP-forming) (EC 6.3.2.7), encoded by AAVN02000003_1_130.
- ATP + Ala-Ala + UDP-N-acetylmuramoyl-L-alanyl-D-glutamyl-L-lysine => Phosphate + H+ + ADP + UDP-N-acetylmuramoyl-L-alanyl-D-glutamyl-L-lysyl-D-alanyl-D-alanine in the cytosol. UDP-N-acetylmuramoyl-L-alanyl-D-glutamyl-L-lysine:alanyl-D-alanine ligase (ADP-forming) (EC 6.3.2.10), encoded by AAVN02000001_1_308.
- ATP + UDP-N-acetylmuramoyl-L-alanyl-D-glutamate + L-Lysine => Phosphate + H+ + ADP + UDP-N-acetylmuramoyl-L-alanyl-gamma-D-glutamyl-L-lysine in the cytosol. UDP-N-acetylmuramoyl-L-alanyl-D-glutamate:L-lysine ligase (EC 6.3.2.7), encoded by AAVN02000003_1_130.
- ATP + Ala-Ala + UDP-N-acetylmuramoyl-L-alanyl-gamma-D-glutamyl-L-lysine => Phosphate + H+ + ADP + UDPMurAc(oyl-L-Ala-D-gamma-Glu-L-Lys-D-Ala-D-Ala) in the cytosol. UDP-N-acetylmuramoyl-L-alanyl-D-glutamyl-L-lysine:alanyl-D-alanine (EC 6.3.2.10), encoded by AAVN02000001_1_308.
- Phosphoenolpyruvate + UDP-N-acetylglucosamine => Phosphate + UDP-N-acetylglucosamine enolpyruvate in the cytosol. Phosphoenolpyruvate:UDP-N-acetyl-D-glucosamine 1-carboxyvinyl-transferase (EC 2.5.1.7), encoded by AAVN02000007_1_107.
- H+ + NADH + UDP-N-acetylglucosamine enolpyruvate => NAD + UDP-MurNAc in the cytosol. UDP-N-acetylmuramate:NADP+ oxidoreductase (EC 1.3.1.98), encoded by AAVN02000001_1_302 or AAVN02000009_1_23.
- ATP + L-Alanine + UDP-MurNAc => Phosphate + H+ + ADP + UDP-N-acetylmuramoyl-L-alanine in the cytosol. UDP-N-acetylmuramate:L-alanine ligase (ADP-forming) (EC 6.3.2.8), encoded by AAVN02000001_1_303.
- H+ + NADPH + UDP-N-acetylglucosamine enolpyruvate => NADP + UDP-MurNAc in the cytosol. UDP-N-acetylmuramate:NADP+ oxidoreductase (EC 1.3.1.98), encoded by AAVN02000001_1_302 or AAVN02000009_1_23.
- ATP + 2 D-Alanine => Phosphate + H+ + ADP + Ala-Ala in the cytosol. D-AlanineD-Alanine ligase (ADP-forming) (EC 6.3.2.4), encoded by AAVN02000013_1_19.
- ATP + Ala-Ala + UDP-N-acetylmuramoyl-L-alanyl-D-gamma-glutamyl-meso-2-6-diaminopimelate => Phosphate + H+ + ADP + UDP-N-acetylmuramoyl-L-alanyl-D-glutamyl-6-carboxy-L-lysyl-D-alanyl- D-alanine in the cytosol. UDP-N-acetylmuramoyl-L-alanyl-D-glutamyl-meso-2,6-diaminoheptanedioate:D-alanyl-D-alanine ligase(ADP-forming) (EC 6.3.2.10), encoded by AAVN02000001_1_308.